Organism: Escherichia coli (strain MS 21-1)
Category: Metabolite Pathway / Metabolic
Propagated by homology from SMP0002042

Description
The biosynthesis of thiamin begins with a PRPP being degraded by reacting with a water molecule and an L-glutamine through a amidophosphoribosyl transferase resulting in the release of an L-glutamate, a diphosphate and a 5-phospho-beta-d-ribosylamine(PRA). The latter compound, PRA, is further degrade through a phosphoribosylamine glycine ligase by reacting with a glycine and an ATP. This reaction results in the release of a hydrogen ion, an ADP, a phosphate and a N1-(5-phospho-beta-d-ribosyl)glycinamide(GAR). GAR can be metabolized by two different phosphoribosylglycinamide formyltransferase. GAR reacts with a N10-formyl tetrahydrofolate, in this case 10-formyl-tetrahydrofolate mono-L-glutamate, through a phosphoribosylglycinamide formyltransferase 1 resulting in the release of a hydroge ion, a tetrahydrofolate and a N2-formyl-N1-(5-phospho-Beta-D-ribosyl)glycinamide(FGAR). On the other hand, GAR can react with a formate and an ATP molecule through a phosphoribosylglycinamide formyltransferase 2 resulting in a release of a ADP, a phosphate, a hydrogen ion and a FGAR. The FGAR compound gets degraded by interacting with a water molecule, an L-glutamine and an ATP molecule thorugh a phosphoribosylformylglycinamide synthase resulting in the release of a L-glutamate, a phosphate, an ADP molecule, a hydrogen ion and a 2-(formamido)-N1-(5-phopho-Beta-D-ribosyl)acetamidine (FGAM). This compound is further degraded by reacting with an ATP molecule through a phosphoribosylformylglycinamide cyclo-ligase resulting in the release of a phosphate, an ADP, a hydrogen ion and a 5-amino-1-(5-phospho-beta-d-ribosyl)imidazole (AIR). The AIR molecule is degraded by reacting with a S-adenosyl-L-methionine through a HMP-P synthase resulting in the release of 3 hydrogen ions, a carbon monoxide, a formate molecule, L-methionine, 5'-deoxyadenosine and 4- amino-2-methyl-5-phophomethylpyrimidine (HMP-P). This resulting compound is phosphorylated thorugh a ATP driven phosphohydroxymethylpyrimidine kinase resulting in the release of an ADP and 4-amino-2-methyl-5-diphosphomethylpyrimidine (HMP-PP). The resulting compound interacts with a thiazole tautomer and 2 hydrogen ion through a Thiamine phosphate synthase resulting in the release of a pyrophosphate, a carbon dioxide molecule and Thiamin phosphate. This compound is phosphorylated through an ATP driven thiamin monophosphate kinase resulting in a release of an ADP and a thiamin diphosphate.

References
PMID 3015935, PMID 9205837, PMID 9278503

Pathway: Thiamine Pyrophosphate Biosynthesis (SMP0468971)